Path2Models BMID000000142538: Terpenoid backbone biosynthesis
Organism: Oligotropha carboxidovorans (strain OM4)
15 reactions and 14 genes.
The model assigns no subsystems; reactions are grouped by the KEGG pathway of their KEGG reaction, so a group may be only a fragment of its pathway. Arrows are two-way because the pipeline did not curate directions.

reaction | equation | compartment | EC | gene rule | PMID
MNXR341_i: Acetyl-CoA:acetyl-CoA C-acetyltransferase | CoA + acetoacetyl-CoA(4-) <=> 2 acetyl-CoA(4-) | intracellular | 2.3.1.16, 2.3.1.9 | OCA4_c04020 or OCA4_c06890 or OCA4_c27450 or OCA4_c29240 | -
MNXR1819_i: 1-Deoxy-D-xylulose-5-phosphate pyruvate-lyase (carboxylating) | H(+) + pyruvate + D-glyceraldehyde 3-phosphate <=> CO(2) + 1-deoxy-D-xylulose 5-phosphate(2-) | intracellular | 2.2.1.7 | OCA4_c11860 | -
MNXR1818_i: 1-Deoxy-D-xylulose-5-phosphate isomeroreductase | H(+) + NADPH + 1-deoxy-D-xylulose 5-phosphate(2-) <=> 2-C-methyl-D-erythritol 4-phosphate(2-) + NADP(+) | intracellular | 1.1.1.267 | OCA4_c20610 | -
MNXR3483_i: CTP: 2-C-Methyl-D-erythritol 4-phosphate cytidylyltransferase | H(+) + diphosphate(3-) + 4-CDP-2-C-methyl-D-erythritol(2-) <=> H(+) + 2-C-methyl-D-erythritol 4-phosphate(2-) + CTP(3-) | intracellular | 2.7.7.60 | OCA4_c19340 | -
MNXR57608_i: dimethyallyl diphosphate:NADP+ oxidoreductase | Dimethylallyl diphosphate + H2O + NADP(+) <=> H(+) + NADPH + 1-hydroxy-2-methyl-2-(E)-butenyl 4-diphosphate | intracellular | 1.17.1.2 | OCA4_c07860 or OCA4_c14010 | -
MNXR57061_i: (E)-4-hydroxy-3-methylbut-2-en-1-yl-diphosphate:oxidized ferredoxin oxidoreductase (hydrating) | H(+) + 2-C-methyl-D-erythritol 2,4-cyclic diphosphate(2-) + 2 reduced ferredoxin <=> 2 oxidized ferredoxin + H2O + 1-hydroxy-2-methyl-2-(E)-butenyl 4-diphosphate | intracellular | 1.17.7.1 | OCA4_c03910 | -
MNXR55241_i: R08210 | Dimethylallyl diphosphate + H2O + NAD(+) <=> H(+) + NADH(2-) + 1-hydroxy-2-methyl-2-(E)-butenyl 4-diphosphate | intracellular | 1.17.1.2 | OCA4_c07860 or OCA4_c14010 | -
MNXR57060_i: isopentenyl-diphosphate:NAD(P)+ oxidoreductase | H2O + NADP(+) + Isopentenyl diphosphate <=> H(+) + NADPH + 1-hydroxy-2-methyl-2-(E)-butenyl 4-diphosphate | intracellular | 1.17.1.2 | OCA4_c07860 or OCA4_c14010 | -
MNXR55660_i: isopentenyl-diphosphate:NAD+ oxidoreductase | H2O + NAD(+) + Isopentenyl diphosphate <=> H(+) + NADH(2-) + 1-hydroxy-2-methyl-2-(E)-butenyl 4-diphosphate | intracellular | 1.17.1.2 | OCA4_c07860 or OCA4_c14010 | -
MNXR1102_i: ATP:4-(Cytidine 5'-diphospho)-2-C-methyl-D-erythritol 2-phosphotransferase | H(+) + 4-CDP-2-C-methyl-D-erythritol 2-phosphate + ADP <=> 4-CDP-2-C-methyl-D-erythritol(2-) + ATP | intracellular | 2.7.1.148 | OCA4_c11280 | -
MNXR3474_i: 2-Phospho-4-(cytidine 5'-diphospho)-2-C-methyl-D-erythritol CMP-lyase (cyclizing) | 4-CDP-2-C-methyl-D-erythritol 2-phosphate <=> 2-C-methyl-D-erythritol 2,4-cyclic diphosphate(2-) + CMP | intracellular | 4.6.1.12 | OCA4_c19340 | -
MNXR55238_i: GPPSYN-RXN | Dimethylallyl diphosphate + Isopentenyl diphosphate <=> Geranyl diphosphate + diphosphate(3-) | intracellular | 2.5.1.1, 2.5.1.10, 2.5.1.29 | OCA4_c03940 | -
MNXR55607_i: Geranyl-diphosphate:isopentenyl-diphosphate geranyltrans-transferase | Geranyl diphosphate + Isopentenyl diphosphate <=> diphosphate(3-) + Farnesyl diphosphate | intracellular | 2.5.1.1, 2.5.1.10, 2.5.1.29 | OCA4_c03940 | -
MNXR55990_i: (2E,6E)-farnesyl-diphosphate:isopentenyl-diphosphate cistransferase (adding 8 isopentenyl units) | Farnesyl diphosphate + 8 Isopentenyl diphosphate <=> 8 diphosphate(3-) + Undecaprenyl diphosphate | intracellular | 2.5.1.31 | OCA4_c20630 | -
MNXR55805_i: (2E,6E)-farnesyl-diphosphate:isopentenyl-diphosphate farnesyltranstransferase (adding 5 isopentenyl units) | Farnesyl diphosphate + 5 Isopentenyl diphosphate <=> 5 diphosphate(3-) + all-trans-Octaprenyl diphosphate | intracellular | 2.5.1.90 | OCA4_c11290 | -